EMBL GEMs Ruminococcus flavefaciens MC2020: Amino Acid Metabolism
Organism: Ruminococcus flavefaciens MC2020
8 reactions and 5 genes.
The model file names no subsystems; reactions are grouped by the subsystem or pathway that their identifiers have in BiGG, VMH, KEGG or MetaCyc, so a group may be only a fragment of its pathway.

1. Carboxyspermidine dehydrogenase (CSPMDDH), EC 1.5.1.43
   L-Aspartate 4-semialdehyde + H+ + NADPH + Putrescine => H2O + NADP+ + Carboxyspermidine  (cytosol)
   Genes: WP_031561122.1

2. Carboxynorspermidine decarboxylase (CSPMDDC), EC 4.1.1.96
   H+ + Carboxyspermidine => CO2 + Spermidine  (cytosol)
   Genes: WP_031561119.1

3. LL-diaminopimelate aminotransferase (LDAPAT), EC 2.6.1.83
   LL-2,6-Diaminoheptanedioate + 2-Oxoglutarate => L-Glutamate + H+ + H2O + 2,3,4,5-Tetrahydrodipicolinate  (cytosol)
   Genes: WP_031560334.1

4. Ornithine transacetylase (ORNTAC), EC 2.3.1.35
   N2-Acetyl-L-ornithine + L-Glutamate <=> N-Acetyl-L-glutamate + Ornithine  (cytosol)
   Genes: WP_031563333.1

5. Phenylacetate-CoA ligase (hydroxyphenylacetate) (PACCOAL2), EC 6.2.1.-
   ATP + CoA + 4-Hydroxyphenylacetate => AMP + Diphosphate + 4 Hydroxyphenylacetyl CoA C29H42N7O18P3S  (cytosol)
   Genes: WP_031562293.1

6. Phenylacetate-CoA ligase (indoleacetate) (PACCOAL3)
   ATP + CoA + Indole 3 acetate => AMP + Diphosphate + S-2-(indol-3-yl)acetyl-CoA  (cytosol)
   Genes: WP_031562293.1

7. Pyridoxal-5-phosphate synthase (PLPS)
   Glyceraldehyde 3-phosphate + L-Glutamine + Alpha-D-Ribose 5-phosphate => L-Glutamate + H+ + 3 H2O + Phosphate + Pyridoxal 5'-phosphate  (cytosol)

8. Phosphoserine:homoserine phosphotransferase (STPT1)
   L-Homoserine + O-Phospho-L-serine => O-Phospho-L-homoserine + L-Serine  (cytosol)